Acylglycerides metabolism in Homo sapiens
Subsystem of blankName (saracardoso/Metabolic_Models), a genome-scale metabolic model of Homo sapiens. It holds 21 reactions and 39 genes.

1. MAR00001, EC 3.1.1.34, 3.1.1.23
   chylomicron => chylomicron remnant + 77243 TAG-chylomicron pool  (extracellular)
   Genes: MGLL or ABHD12 or SDC1 or HSPG2 or ABHD6 or LPL or GPIHBP1
   Evidence: PMID 3942763, 1279089, 5057882, 8728311, 16200213 Closed in the default model.

2. MAR00002, EC 3.1.1.34
   H2O + TAG-chylomicron pool => 1,2-diacylglycerol-chylomicron pool + fatty acid-chylomicron pool  (extracellular)
   Genes: LPL Closed in the default model.

3. MAR00003, EC 3.1.1.3
   1,2-diacylglycerol-chylomicron pool + H2O => 1-acylglycerol-chylomicron pool + fatty acid-chylomicron pool  (extracellular)
   Genes: PNPLA4 or LIPE or PNPLA3 or LIPG or AADAC or DAGLA or DAGLB or LIPC or CEL or PNLIP or PNPLA2 or LIPF or PNLIPRP1 or PNLIPRP3 or PNLIPRP2
   Evidence: PMID 11040182, 1379598, 11812220, 15224187 Closed in the default model.

4. MAR00005, EC 3.1.1.23
   1-acylglycerol-chylomicron pool + H2O => glycerol + fatty acid-chylomicron pool  (cytosol)
   Genes: MGLL or ABHD12 or ABHD6
   Evidence: PMID 2318975, 15272052, 8526865, 889853, 9341166

5. MAR00449, EC 1.1.5.3
   FAD + sn-glycerol-3-phosphate => DHAP + FADH2  (mitochondria)
   Genes: GPD2
   Evidence: PMID 7821823, 8687421, 8163052

6. MAR00668, EC 3.1.1.3
   1,2-diacylglycerol-LD-PI pool + H2O => 1-acylglycerol-LD-PI pool + H+ + fatty acid pool  (cytosol)
   Genes: PNPLA4 or LIPE or PNPLA3 or LIPG or AADAC or DAGLA or DAGLB or LIPC or CEL or PNLIP or PNPLA2 or LIPF or PNLIPRP1 or PNLIPRP3 or PNLIPRP2
   Evidence: PMID 11812220, 15224187

7. MAR00683, EC 3.1.1.23
   1-acylglycerol-LD-PI pool + H2O => glycerol + H+ + fatty acid pool  (cytosol)
   Genes: MGLL or ABHD12 or ABHD6
   Evidence: PMID 15272052, 8526865, 889853, 9341166

8. MAR00669, EC 3.1.1.3
   1,2-diacylglycerol-LD-PC pool + H2O => 1-acylglycerol-LD-PC pool + H+ + fatty acid pool  (cytosol)
   Genes: PNPLA4 or LIPE or PNPLA3 or LIPG or AADAC or DAGLA or DAGLB or LIPC or CEL or PNLIP or PNPLA2 or LIPF or PNLIPRP1 or PNLIPRP3 or PNLIPRP2
   Evidence: PMID 11812220, 15224187

9. MAR00680, EC 3.1.1.23
   1-acylglycerol-LD-PC pool + H2O => glycerol + H+ + fatty acid pool  (cytosol)
   Genes: MGLL or ABHD12 or ABHD6
   Evidence: PMID 15272052, 8526865, 889853, 9341166

10. MAR00670, EC 3.1.1.3
   1,2-diacylglycerol-LD-PE pool + H2O => 1-acylglycerol-LD-PE pool + H+ + fatty acid pool  (cytosol)
   Genes: PNPLA4 or LIPE or PNPLA3 or LIPG or AADAC or DAGLA or DAGLB or LIPC or CEL or PNLIP or PNPLA2 or LIPF or PNLIPRP1 or PNLIPRP3 or PNLIPRP2
   Evidence: PMID 11812220, 15224187

11. MAR00681, EC 3.1.1.23
   1-acylglycerol-LD-PE pool + H2O => glycerol + H+ + fatty acid pool  (cytosol)
   Genes: MGLL or ABHD12 or ABHD6
   Evidence: PMID 15272052, 8526865, 889853, 9341166

12. MAR00671, EC 3.1.1.3
   1,2-diacylglycerol-LD-PS pool + H2O => 1-acylglycerol-LD-PS pool + H+ + fatty acid pool  (cytosol)
   Genes: PNPLA4 or LIPE or PNPLA3 or LIPG or AADAC or DAGLA or DAGLB or LIPC or CEL or PNLIP or PNPLA2 or LIPF or PNLIPRP1 or PNLIPRP3 or PNLIPRP2
   Evidence: PMID 11812220, 15224187

13. MAR00682, EC 3.1.1.23
   1-acylglycerol-LD-PS pool + H2O => glycerol + H+ + fatty acid pool  (cytosol)
   Genes: MGLL or ABHD12 or ABHD6
   Evidence: PMID 15272052, 8526865, 889853, 9341166

14. MAR00672, EC 3.1.1.3
   1,2-diacylglycerol-LD-SM pool + H2O => 1-acylglycerol-LD-SM pool + H+ + fatty acid pool  (cytosol)
   Genes: PNPLA4 or LIPE or PNPLA3 or LIPG or AADAC or DAGLA or DAGLB or LIPC or CEL or PNLIP or PNPLA2 or LIPF or PNLIPRP1 or PNLIPRP3 or PNLIPRP2
   Evidence: PMID 11812220, 15224187

15. MAR00684, EC 3.1.1.23
   1-acylglycerol-LD-SM pool + H2O => glycerol + H+ + fatty acid pool  (cytosol)
   Genes: MGLL or ABHD12 or ABHD6
   Evidence: PMID 15272052, 8526865, 889853, 9341166

16. MAR07588, EC 2.3.1.42
   DHAP + acyl-CoA pool => acylglycerone-phosphate + CoA  (cytosol)
   Genes: GNPAT

17. MAR00604, EC 2.7.1.107
   1,2-diacylglycerol-LD-TAG pool + ATP => ADP + H+ + phosphatidate-LD-TAG pool  (cytosol)
   Genes: DGKG or DGKA or DGKD or DGKH or DGKB or DGKQ or DGKZ or DGKE or DGKI or DGKK Closed in the default model.

18. MAR00605, EC 2.3.1.20, 2.3.1.22
   1,2-diacylglycerol-LD-TAG pool + acyl-CoA pool => CoA + TAG-LD pool  (cytosol)
   Genes: DGAT2 or MOGAT3 or MOGAT1 or MOGAT2 or DGAT1
   Evidence: PMID 9789033 Closed in the default model.

19. MAR00665, EC 3.1.1.3
   H2O + TAG-LD pool => 1,2-diacylglycerol-LD-TAG pool + H+ + fatty acid pool  (cytosol)
   Genes: PNPLA4 or LIPE or PNPLA3 or LIPG or AADAC or DAGLA or DAGLB or LIPC or CEL or PNLIP or PNPLA2 or LIPF or PNLIPRP1 or PNLIPRP3 or PNLIPRP2
   Evidence: PMID 11812220, 15224187 Closed in the default model.

20. MAR00667, EC 3.1.1.3
   1,2-diacylglycerol-LD-TAG pool + H2O => 1-acylglycerol-LD-TG1 pool + H+ + fatty acid pool  (cytosol)
   Genes: PNPLA4 or LIPE or PNPLA3 or LIPG or AADAC or DAGLA or DAGLB or LIPC or CEL or PNLIP or PNPLA2 or LIPF or PNLIPRP1 or PNLIPRP3 or PNLIPRP2
   Evidence: PMID 11812220, 15224187

21. MAR00679, EC 3.1.1.23
   1-acylglycerol-LD-TG1 pool + H2O => glycerol + H+ + fatty acid pool  (cytosol)
   Genes: MGLL or ABHD12 or ABHD6
   Evidence: PMID 15272052, 8526865, 889853, 9341166

Genes: MGLL, ABHD12, SDC1, HSPG2, ABHD6, LPL, GPIHBP1, PNPLA4, LIPE, PNPLA3, LIPG, AADAC, DAGLA, DAGLB, LIPC, CEL, PNLIP, PNPLA2, LIPF, PNLIPRP1, PNLIPRP3, PNLIPRP2, GPD2, DGKG, DGKA, DGKD, DGKH, DGKB, DGKQ, DGKZ, DGKE, DGKI, DGKK, DGAT2, MOGAT3, MOGAT1, MOGAT2, DGAT1, GNPAT